HOT1A3_DRAM_gapfill_model_SEED_model (wosnat/HOT1A3-model), a genome-scale metabolic model of an organism or community that the file does not name: subsystems with one or two reactions
The model file names no subsystems; reactions are grouped by the subsystem or pathway that their identifiers have in BiGG, VMH, KEGG or MetaCyc, so a group may be only a fragment of its pathway.

- NAD + CoA + 2-Oxoglutarate → NADH + CO2 + Succinyl-CoA in the cytosol_0. 2 Oxoglutarate dehydrogenase complex (EC 1.2.1.M9, 1.2.4.2, 1.8.1.4), encoded by ACZ81_RS14645 or ACZ81_RS09800 or ACZ81_RS09795.
Subsystem: superpathway of cytosolic glycolysis (plants), pyruvate dehydrogenase and TCA cycle

- NADP + D-glucose-6-phosphate → NADPH + H+ + 6-phospho-D-glucono-1-5-lactone in the cytosol_0. D glucose 6 phosphate NADP plus 1 oxidoreductase (EC 1.1.1.363, 1.1.1.49), encoded by ACZ81_RS11755.
Subsystem: pentose phosphate pathway (oxidative branch) I

- 4 H+ [extracellular_0] + ADP [cytosol_0] + Phosphate [cytosol_0] → 3 H+ [cytosol_0] + H2O [cytosol_0] + ATP [cytosol_0]. F1 ATPase (EC 3.6.3.14, 7.1.2.2), encoded by unknown gene.
Subsystem: ATP biosynthesis

- H2O + cis-2-Methyl-5-isopropylhexa-2,5-dienoyl-CoA ⇌ 3-Hydroxy-2,6-dimethyl-5-methylene-heptanoyl-CoA in the cytosol_0. cis-2-Methyl-5-isopropylhexa-2,5-dienoyl-CoA hydro-lyase (EC 4.2.1.17), encoded by ACZ81_RS06160 or ACZ81_RS02650.
- H2O + trans-2-Methyl-5-isopropylhexa-2,5-dienoyl-CoA ⇌ 3-Hydroxy-2,6-dimethyl-5-methylene-heptanoyl-CoA in the cytosol_0. trans-2-Methyl-5-isopropylhexa-2,5-dienoyl-CoA hydro-lyase (EC 4.2.1.17), encoded by ACZ81_RS06160 or ACZ81_RS02650.
Subsystem: Limonene and pinene degradation

- H2O + 5-Fluoromuconolactone ⇌ 2 H+ + F- + Maleylacetate in the cytosol_0. 5-fluoromuconolactone lactonohydrolase (EC 3.1.1.45), encoded by ACZ81_RS14190.
- H2O + 4-Fluoromuconolactone ⇌ 2 H+ + F- + Maleylacetate in the cytosol_0. 4-fluoromuconolactone lactonohydrolase (EC 3.1.1.45), encoded by ACZ81_RS14190.
Subsystem: Fluorobenzoate degradation

- D-Arabinose5-phosphate ⇌ D-Ribulose5-phosphate in the cytosol_0. D arabinose 5 phosphate aldose ketose isomerase (EC 5.3.1.13), encoded by ACZ81_RS03755.
Subsystem: superpathway of (Kdo)2-lipid A biosynthesis

- ATP + Selenate → PPi + H+ + Adenylylselenate in the cytosol_0. ATP selenate adenylyltransferase (EC 2.7.7.4), encoded by ACZ81_RS06080 or ACZ81_RS06095.
- H2O + Selenocystathionine ⇌ NH3 + Pyruvate + Selenohomocysteine in the cytosol_0. Selenocystathionine L-homocysteine-lyase (deaminating) (EC 4.4.1.8), encoded by ACZ81_RS10510 or ACZ81_RS15535.
Subsystem: Selenocompound metabolism

- 2-Hydroxy-5-methyl-cis,cis-muconate ⇌ 2-Oxo-5-methyl-cis-muconate in the cytosol_0. 2 Hydroxy 5 methyl cis cis muconate 2 Oxo 5 methyl cis muconate isomerase (EC 5.3.2.-), encoded by ACZ81_RS10925.
Subsystem: Xylene degradation

- ATP + CoA + H+ + Itaconate → ADP + Phosphate + Itaconyl-CoA in the cytosol_0. Itaconate:CoA ligase (ADP-forming) (EC 6.2.1.5), encoded by ACZ81_RS09805 or ACZ81_RS09810.
Subsystem: C5-Branched dibasic acid metabolism

- H2O + GM2 ⇌ N-Acetyl-D-chondrosamine + GM3 in the cytosol_0. N Acetyl D galactosaminyl N acetylneuraminyl D galactosyl D glucosylceramide N acetylhexosaminohydrolase (EC 3.2.1.52), encoded by ACZ81_RS14495.
Subsystem: Glycosphingolipid biosynthesis - ganglio series

- H2O + Penam ⇌ Carboxylic acid + H+ + 6-Aminopenicillanate in the cytosol_0. Penicillin amidohydrolase (EC 3.5.1.11), encoded by ACZ81_RS08135.
- H2O + Penam ⇌ H+ + Penicilloic acid in the cytosol_0. Penicillin hydrolase (EC 3.5.2.6), encoded by ACZ81_RS12690 or ACZ81_RS18885.
Subsystem: Penicillin and cephalosporin biosynthesis

- NADH + FMN + 2 H+ → NAD + FMNH2 in the cytosol_0. FMNH2:NAD+ oxidoreductase (EC 1.5.1.-, 1.5.1.29, 1.5.1.39), encoded by ACZ81_RS17435.
Subsystem: Butirosin and neomycin biosynthesis

- D-Arginine + 2-Oxo acid ⇌ H+ + 2-Oxo-5-guanidinopentanoate + D-Amino acid in the cytosol_0. D-Arginine:2-oxoglutarate aminotransferase (EC 2.6.1.21), encoded by ACZ81_RS11185.
- D-Ornithine + 2-Oxo acid ⇌ H+ + 2-Oxo-5-aminovalerate + D-Amino acid in the cytosol_0. D-Ornithine:2-oxoglutarate aminotransferase (EC 2.6.1.21), encoded by ACZ81_RS11185.
Subsystem: D-Arginine and D-ornithine metabolism

- NADPH + Acrylyl-CoA ⇌ NADP + Propionyl-CoA in the cytosol_0. propanoyl CoA NADP plus 2 oxidoreductase (EC 1.3.1.-, 1.3.1.84), encoded by ACZ81_RS12215.
Subsystem: Carbon fixation pathways in prokaryotes

- H2O + GTP → Formate + H+ + 7,8-Dihydroneopterin 3'-triphosphate in the cytosol_0. GTP 7,8-8,9-dihydrolase (EC 3.5.4.16), encoded by ACZ81_RS18665 or ACZ81_RS18145.
Subsystem: superpathway of chorismate metabolism

- NAD + (2-Naphthyl)methanol ⇌ NADH + H+ + 2-Naphthaldehyde in the cytosol_0. 2 naphthylmethanol NAD plus oxidoreductase (EC 1.1.1.1), encoded by ACZ81_RS15075.
- NAD + 1-Naphthalenemethanol ⇌ NADH + H+ + 1-Naphthaldehyde in the cytosol_0. 1 hydroxymethylnaphthalene NAD plus oxidoreductase (EC 1.1.1.1), encoded by ACZ81_RS15075.
Subsystem: Naphthalene degradation

- NAD + 6-Phospho-D-gluconate → NADH + CO2 + D-Ribulose5-phosphate in the cytosol_0. rxn11040 (EC 1.1.1.343, 1.1.1.44), encoded by ACZ81_RS11705.
Subsystem: heterolactic fermentation

- H2O + Cholesterol ester ⇌ Carboxylic acid + H+ + Cholesterol in the cytosol_0. cholesterol ester acylhydrolase (EC 3.1.1.13), encoded by ACZ81_RS12525.
Subsystem: Steroid biosynthesis

- O-Acetyl-L-serine + Selenide ⇌ Acetate + H+ + Selenocysteine in the cytosol_0. O3-Acetyl-L-serine acetate-lyase (adding hydrogen sulfide) (EC 2.5.1.47), encoded by ACZ81_RS10910.
Subsystem: superpathway of seleno-compound metabolism

- H2O + 3-Ketolactose ⇌ beta-D-Glucose + 3-Keto-beta-D-galactose in the cytosol_0. 3-Ketolactose galactohydrolase (EC 3.2.1.23), encoded by ACZ81_RS01185.
Subsystem: lactose degradation II

- 3 O2 + 6-(2-Amino-2-carboxyethyl)-7,8-dioxo-1,2,3,4,7,8-hexahydroquinoline- 2,4-dicarboxylate → 2 H2O + 2 H2O2 + H+ + Pyrroloquinoline-quinone in the cytosol_0. 6 2 Amino 2 carboxyethyl 7 8 dioxo 7 8 dihydroquinoline 2 4 dicarboxylate oxygen oxidoreductase cyclizing (EC 1.3.3.11), encoded by ACZ81_RS15935.
Subsystem: pyrroloquinoline quinone biosynthesis

- UDP-N-acetylglucosamine + Undecaprenylphosphate ⇌ UMP + Undecaprenyl diphospho N-acetyl-glucosamine in the cytosol_0. UDP N acetyl D glucosamine undecaprenyl phosphate N acetyl D glucosamine phosphotransferase (EC 2.7.8.33), encoded by ACZ81_RS04710.
Subsystem: enterobacterial common antigen biosynthesis

- ribose-5-phosphate + Aminofructose 6-phosphate ⇌ Sedoheptulose7-phosphate + Iminoerythrose 4-phosphate in the cytosol_0. sedoheptulose 7 phosphate D glyceraldehyde 3 phosphate glycolaldehydetransferase (EC 2.2.1.1), encoded by ACZ81_RS03935.
Subsystem: Biosynthesis of ansamycins

- Acetyl-CoA + 4-Hydroxybutanoate ⇌ Acetate + 4-Hydroxybutyryl-CoA in the cytosol_0. acetyl-CoA: 4-hydroxybutanoate CoA transferase (EC 2.8.3.-), encoded by ACZ81_RS00725.
Subsystem: Butanoate metabolism

- NAD + Retinol ⇌ NADH + H+ + Retinal in the cytosol_0. Retinol:NAD+ oxidoreductase (EC 1.1.1.1, 1.1.1.105), encoded by ACZ81_RS15075.
Subsystem: Retinol metabolism

- Octanoyl-ACP + Apoprotein → H+ + ACP + Protein N6-(octanoyl)lysine in the cytosol_0. octanoyl-[acp]:protein N6-octanoyltransferase (EC 2.3.1.181), encoded by ACZ81_RS09285.
Subsystem: Lipoic acid metabolism

- H2O + 2-Oxepanone ⇌ H+ + 6-Hydroxyhexanoate in the cytosol_0. epsilon-Caprolactone lactonohydrolase (EC 3.1.1.-, 3.1.1.17), encoded by ACZ81_RS17985.
Subsystem: Caprolactam degradation

- H2O + Acrylamide → NH3 + Acrylate in the cytosol_0. AMID5 (EC 3.5.1.4), encoded by ACZ81_RS19175.
Subsystem: Styrene degradation

- CoA + Benzoyl acetyl-CoA ⇌ Acetyl-CoA + H+ + Benzoyl-CoA in the cytosol_0. rxn03796 (EC 2.3.1.-, 2.3.1.16), encoded by ACZ81_RS02645.
Subsystem: Ethylbenzene degradation

- ATP + CoA + Propionate → PPi + AMP + H+ + Propionyl-CoA in the cytosol_0. Propanoate:CoA ligase (AMP-forming) (EC 6.2.1.1, 6.2.1.17), encoded by ACZ81_RS07070 or ACZ81_RS16850.
Subsystem: beta-alanine biosynthesis II

- ATP + Molybdopterin ⇌ PPi + 5'-O-{[({[(5aR,8R,9aR)-2-amino-4-oxo-6-sulfanyl-7-sulfido-3,5,5a,8,9a,10-hexahydro-4H-pyrano[3,2-g]pteridin-8-yl]methoxy}phosphinato)oxy]phosphinato}adenosine in the cytosol_0. ATP:molybdopterin adenylyltransferase (EC 2.7.7.75), encoded by ACZ81_RS11360.
- H+ + Molybdate + 5'-O-{[({[(5aR,8R,9aR)-2-amino-4-oxo-6-sulfanyl-7-sulfido-3,5,5a,8,9a,10-hexahydro-4H-pyrano[3,2-g]pteridin-8-yl]methoxy}phosphinato)oxy]phosphinato}adenosine → H2O + AMP + Mo-molybdopterin in the cytosol_0. adenylyl molybdopterin molybdate molybdate transferase AMP forming (EC 2.10.1.1), encoded by ACZ81_RS10885.
Subsystem: molybdenum cofactor biosynthesis

- H2O2 + 2-Oxo-6-aminocaproate → H2O + CO2 + 5-Aminopentanoate in the cytosol_0. RXN-8243, encoded by unknown gene.
Subsystem: L-lysine degradation VII

- NAD + CoA + Pyruvate → NADH + CO2 + Acetyl-CoA in the cytosol_0. pyruvate:NAD+ 2-oxidoreductase (CoA-acetylating) (EC 1.2.1.-, 1.2.1.M10, 1.2.4.1), encoded by ACZ81_RS14650 or ACZ81_RS14645 or ACZ81_RS14655.
Subsystem: pyruvate fermentation to acetate and lactate I

- Octanoyl-ACP + Gcv-H ⇌ H+ + ACP + N(6)-octanoyl-L-lysine residue in the cytosol_0. octanoyl:GcvH transferase (EC 2.3.1.181), encoded by ACZ81_RS09285.
Subsystem: lipoate biosynthesis and incorporation III (Bacillus)

- H+ + NAD + 2 Fe2+ ⇌ NADH + 2 fe3 in the cytosol_0. Fe2 plus NAD plus oxidoreductase (EC 1.16.1.7), encoded by unknown gene.
Subsystem: iron reduction and absorption